# Cardiolipin Biosynthesis CL(8:0/i-12:0/a-21:0/a-21:0) (SMP0374903)

Organism: Homo sapiens
Category: Metabolite Pathway / Metabolic

## Description
Cardiolipin (CL) is an important component of the inner mitochondrial membrane where it constitutes about 20% of the total lipid composition. It is essential for the optimal function of numerous enzymes that are involved in mitochondrial energy metabolism (Wikipedia). Cardiolipin biosynthesis occurs mainly in the mitochondria, but there also exists an alternative synthesis route for CDP-diacylglycerol that takes place in the endoplasmic reticulum. This second route may supplement this pathway. All membrane-localized enzymes are coloured dark green in the image. First, dihydroxyacetone phosphate (or glycerone phosphate) from glycolysis is used by the cytosolic enzyme glycerol-3-phosphate dehydrogenase [NAD(+)] to synthesize sn-glycerol 3-phosphate. Second, the mitochondrial outer membrane enzyme glycerol-3-phosphate acyltransferase esterifies an acyl-group to the sn-1 position of sn-glycerol 3-phosphate to form 1-acyl-sn-glycerol 3-phosphate (lysophosphatidic acid or LPA). Third, the enzyme 1-acyl-sn-glycerol-3-phosphate acyltransferase converts LPA into phosphatidic acid (PA or 1,2-diacyl-sn-glycerol 3-phosphate) by esterifying an acyl-group to the sn-2 position of the glycerol backbone. PA is then transferred to the inner mitochondrial membrane to continue cardiolipin synthesis. Fourth, magnesium-dependent phosphatidate cytidylyltransferase catalyzes the conversion of PA into CDP-diacylglycerol. Fifth, CDP-diacylglycerol--glycerol-3-phosphate 3-phosphatidyltransferase synthesizes phosphatidylglycerophosphate (PGP). Sixth, phosphatidylglycerophosphatase and protein-tyrosine phosphatase dephosphorylates PGP to form phosphatidylglycerol (PG). Last, cardiolipin synthase catalyzes the synthesis of cardiolipin by transferring a phosphatidyl group from a second CDP-diacylglycerol to PG. It requires a divalent metal cation cofactor.

## Reactions among these elements
1. Dihydroxyacetone phosphate + NADH => Glycerol 3-phosphate + NAD; enzyme: Glycerol-3-phosphate dehydrogenase [NAD(+)], cytoplasmic (GPD1)
2. Octanoyl-CoA + Glycerol 3-phosphate => Coenzyme A + LysoPA(8:0/0:0); enzyme: Glycerol-3-phosphate acyltransferase (GPAM)
3. LysoPA(8:0/0:0) + Isododecanoyl-CoA => Coenzyme A + PA(8:0/i-12:0); enzyme: 1-Acyl-sn-glycerol-3-phosphate acyltransferase epsilon

## Proteins
Glycerol-3-phosphate dehydrogenase [NAD(+)], cytoplasmic (GPD1, P21695); 1-Acyl-sn-glycerol-3-phosphate acyltransferase epsilon (AGPAT5, Q9NUQ2); Phosphatidate cytidylyltransferase 2 (CDS2, O95674); CDP-diacylglycerol--glycerol-3-phosphate 3-phosphatidyltransferase, mitochondrial (PGS1, Q32NB8); Phosphatidylglycerophosphatase and protein-tyrosine phosphatase 1 (PTPMT1, Q8WUK0); Cardiolipin synthase (CRLS1, Q9UJA2); Glycerol-3-phosphate acyltransferase

## Genes in the diagram
GPAM

## Metabolites
CDP-DG(a-21:0/a-21:0); Coenzyme A; Cytidine monophosphate; Cytidine triphosphate; Dihydroxyacetone phosphate; Glycerol 3-phosphate; Hydrogen Ion; Isododecanoyl-CoA; LysoPA(8:0/0:0); NAD; NADH; Octanoyl-CoA; PA(8:0/i-12:0); PG(16:0/16:0); Phosphate; Pyrophosphate; Water

## References
PMID 16678169, PMID 21173190, PMID 22409430, PMID 18238778, PMID 24549054, PMID 7772607, PMID 14702039, PMID 17974005